One subsystem of mouse brain-specific GEM (BaloniLab/iMiceBrain), a genome-scale metabolic model of Mus musculus: 6 reactions and 2 genes.

- H2O + Thiamine Diphosphate => H+ + Orthophosphate + Thiamin Monophosphate in the mitochondrion. Thiamin pyrophosphatase, mitochondrial (EC 3.6.1.-, 3.6.1.15), no gene assigned. Rhea 27998; 27999; 28000; 28001; KEGG R00615; MetaNetX MNXR104756.
- H2O + Thiamin Monophosphate => Orthophosphate + Thiamin in the cytoplasm. Thiamin phosphatase (EC 3.1.3.2), no gene assigned. MetaNetX MNXR138861.
- ATP + Thiamin => H+ + AMP + Thiamine Diphosphate in the cytoplasm. Thiamine diphosphokinase (EC 2.7.6.2), encoded by Tpk1. MetaNetX MNXR138867.
- H2O + Thiamine Diphosphate => H+ + Orthophosphate + Thiamin Monophosphate in the cytoplasm. Thiamin pyrophosphatase (EC 3.6.1.-, 3.6.1.15), no gene assigned. Rhea 27998; 27999; 28000; 28001; KEGG R00615; MetaNetX MNXR104756.
- ATP + Thiamine Diphosphate => ADP + Thiamine-Triphosphate in the cytoplasm. Thiamine diphosphate kinase (EC 2.7.4.15, 2.7.6.2), no gene assigned. Rhea 11240; 11241; 11242; 11243; KEGG R00616; MetaNetX MNXR104888.
- H2O + Thiamine-Triphosphate => H+ + Orthophosphate + Thiamine Diphosphate in the cytoplasm. Thiamine-triphosphatase (EC 3.6.1.28), encoded by Thtpa. Rhea 11744; 11745; 11746; 11747; KEGG R00618; MetaNetX MNXR104825.

Subsystem: Thiamine metabolism